AGORA2 Clostridium difficile R20291: Terpenoid backbone biosynthesis
Organism: Clostridium difficile R20291
15 reactions and 11 genes.

1. 1-deoxy-D-xylulose 5-phosphate synthase, EC 4.1.3.37
   Glyceraldehyde 3-phosphate + H+ + Pyruvate => CO2 + 1-deoxy-D-xylulose 5-phosphate  (cytosol)
   Genes: 645463.3.1112.peg

2. 1-deoxy-D-xylulose reductoisomerase, reversible, EC 1.1.1.267
   1-deoxy-D-xylulose 5-phosphate + H+ + NADPH <=> 2-C-methyl-D-erythritol 4-phosphate + NADP+  (cytosol)
   Genes: 645463.20.peg.2208

3. 2-C-methyl-D-erythritol 4-phosphate cytidylyltransferase, EC 2.7.7.60
   2-C-methyl-D-erythritol 4-phosphate + CTP + H+ => 4-(cytidine 5-diphospho)-2-C-methyl-D-erythritol + Diphosphate  (cytosol)
   Genes: 645463.20.peg.50

4. 4-(cytidine 5-diphospho)-2-C-methyl-D-erythritol kinase, EC 2.7.1.148
   4-(cytidine 5-diphospho)-2-C-methyl-D-erythritol + ATP => 2-phospho-4-(cytidine 5-diphospho)-2-C-methyl-D-erythritol + ADP + H+  (cytosol)
   Genes: 645463.20.peg.3660

5. 2-C-methyl-D-erythritol 2,4-cyclodiphosphate synthase, EC 4.6.1.12
   2-phospho-4-(cytidine 5-diphospho)-2-C-methyl-D-erythritol => 2-C-methyl-D-erythritol 2,4-cyclodiphosphate + CMP  (cytosol)
   Genes: 645463.20.peg.51

6. 2C-methyl-D-erythritol 2,4 cyclodiphosphate dehydratase, EC 1.17.7.1
   2-C-methyl-D-erythritol 2,4-cyclodiphosphate + NADH => 1-hydroxy-2-methyl-2-(E)-butenyl 4-diphosphate + H2O + NAD+  (cytosol)
   Genes: 645463.20.peg.2206

7. 1-hydroxy-2-methyl-2-(E)-butenyl 4-diphosphate reductase (dmpp), EC 1.17.1.2
   1-hydroxy-2-methyl-2-(E)-butenyl 4-diphosphate + H+ + NADH => Dimethylallyl diphosphate + H2O + NAD+  (cytosol)
   Genes: 645463.20.peg.1852

8. 4-hydroxy-3-methylbut-2-enyl diphosphate reductase (NADP), reversible, EC 1.17.1.2
   1-hydroxy-2-methyl-2-(E)-butenyl 4-diphosphate + H+ + NADPH <=> Dimethylallyl diphosphate + H2O + NADP+  (cytosol)
   Genes: 645463.20.peg.1852

9. 1-hydroxy-2-methyl-2-(E)-butenyl 4-diphosphate reductase (ipdp), EC 1.17.1.2
   1-hydroxy-2-methyl-2-(E)-butenyl 4-diphosphate + H+ + NADH => H2O + Isopentenyl diphosphate + NAD+  (cytosol)
   Genes: 645463.20.peg.1852

10. geranylgeranyltranstransferase, EC 2.5.1.81
   2-trans,6-trans,10-trans-geranylgeranyl diphosphate(3-) + Isopentenyl diphosphate => all-trans-Pentaprenyl diphosphate + Diphosphate  (cytosol)
   Genes: 645463.20.peg.3374 or 645463.20.peg.1119

11. trans-pentaprenyltranstransferase, EC 2.5.1.90
   Isopentenyl diphosphate + all-trans-Pentaprenyl diphosphate => all-trans-Hexaprenyl diphosphate + Diphosphate  (cytosol)
   Genes: 645463.20.peg.3374 or 645463.20.peg.1119

12. trans-hexaprenyltranstransferase, EC 2.5.1.30
   all-trans-Hexaprenyl diphosphate + Isopentenyl diphosphate => all-trans-Heptaprenyl diphosphate + Diphosphate  (cytosol)
   Genes: (645463.20.peg.3374) or 645463.20.peg.1119

13. all-trans-Heptaprenyltransferase, EC 2.5.1.90
   all-trans-Heptaprenyl diphosphate + Isopentenyl diphosphate => all-trans-Octaprenyl diphosphate + Diphosphate  (cytosol)
   Genes: 645463.20.peg.1119

14. di-trans,poly-cis-Decaprenyl-diphosphate:isopentenyl-diphosphate, EC 2.5.1.31
   7 Isopentenyl diphosphate + trans,trans,cis-Geranylgeranyl diphosphate => 7 Diphosphate + Undecaprenyl diphosphate  (cytosol)
   Genes: 645463.20.peg.2213 or 645463.20.peg.2845

15. isopentenyl-diphosphateNAD(P)+ oxidoreductase, EC 1.17.1.2
   1-hydroxy-2-methyl-2-(E)-butenyl 4-diphosphate + H+ + NADPH => H2O + Isopentenyl diphosphate + NADP+  (cytosol)
   Genes: 645463.20.peg.1852

Genes: 645463.20.peg.3660, 645463.20.peg.1852, 645463.20.peg.2208, 645463.3.1112.peg, 645463.20.peg.3374, 645463.20.peg.1119, 645463.20.peg.2213, 645463.20.peg.2845, 645463.20.peg.2206, 645463.20.peg.51, 645463.20.peg.50